One subsystem of Path2Models BMID000000141801, a genome-scale metabolic model of Bordetella avium (strain 197N): 2 reactions and 3 genes.
The model assigns no subsystems; reactions are grouped by the KEGG pathway of their KEGG reaction, so a group may be only a fragment of its pathway. Arrows are two-way because the pipeline did not curate directions.

1. FMNH2:NADP+ oxidoreductase, EC 1.5.1.-, 1.5.1.29, 1.5.1.38, 1.5.1.39
   2 H(+) + flavin mononucleotide + NADPH ⇌ FMNH2 + NADP(+)  (intracellular)
   Genes: BAV1843 or MetaCyc_GCKI_1871_MONOMER or MetaCyc_GCKI_598_MONOMER

2. FMNH2:NAD+ oxidoreductase, EC 1.5.1.-, 1.5.1.29, 1.5.1.39, 1.5.1.41, 1.5.1.42
   2 H(+) + NADH(2-) + flavin mononucleotide ⇌ FMNH2 + NAD(+)  (intracellular)
   Genes: BAV1843

Subsystem: Butirosin and neomycin biosynthesis